Glycine, serine and threonine metabolism in Homo sapiens
Subsystem of blankName (QuantitativeBiology/ai-hackathon-humangem), a genome-scale metabolic model of Homo sapiens. It holds 63 reactions and 59 genes.

reaction | equation | compartment | EC | gene rule | PMID
ATP:(R)-glycerate 3-phosphotransferase | ATP + glycerate -> 3-phospho-D-glycerate + ADP + H+ | cytosol | 2.7.1.31 | GLYCTK | 16753811, 216417, 2537226, 6252205
3-Phospho-D-glycerate:NAD+ 2-oxidoreductase | 3-phospho-D-glycerate + NAD+ <-> 3-phosphonooxypyruvate + H+ + NADH | cytosol | 1.1.1.95 | PHGDH or UBAC2 | 14645240
3-Phosphoserine:2-oxoglutarate aminotransferase | 3-phosphonooxypyruvate + glutamate <-> 3-phosphoserine + AKG | cytosol | 2.6.1.52 | PSAT1 | 12633500, 6089514
O-phospho-L-serine phosphohydrolase | 3-phosphoserine + H2O -> Pi + serine | cytosol | 3.1.3.3 | VPS29 or PSPH | 4307821
5,10-Methylenetetrahydrofolate:glycine hydroxymethyltransferase | serine + THF <-> 5,10-methylene-THF + glycine + H2O | cytosol | 2.1.2.1 | SHMT1 | 10762066, 6821365, 8505317
S-Adenosyl-L-methionine:glycine N-methyltransferase | glycine + SAM -> H+ + SAH + sarcosine | cytosol | 2.1.1.20 | GNMT | 9597750
N,N-dimethylglycine,5,6,7,8-tetrahydrofolate:electron-transferflavoprotein oxidoreductase (demethylating,5,10-methylenetetrahydrofolate-forming) | formaldehyde + H+ + NADPH + sarcosine <-> dimethylglycine + H2O + NADP+ | cytosol | 1.5.8.4 | PDPR or DMGDH | -
L-Arginine:glycine amidinotransferase | arginine + glycine <-> guanidinoacetate + ornithine | cytosol | 2.1.4.1 | GATM | 15465786, 9148748
Formation of Hexanoyl-Glycine | glycine + hexanoyl-CoA -> CoA + H+ + Hexanoyl-Glycine | cytosol | 2.3.1.13 | GLYAT | 500826, 8283379, 22133302, 8725270
Formation of Suberyl-Glycine | glycine + Suberyl Coenzyme A -> CoA + H+ + Suberyl-Glycine | cytosol | 2.3.1.13 | GLYAT | 2775902, 947635
L-serine ammonia-lyase | serine -> H+ + NH3 + pyruvate | cytosol | 4.3.1.17, 4.3.1.19 | SDS or SDSL or SRR | 4433562
L-Serine:pyruvate aminotransferase | pyruvate + serine -> alanine + hydroxypyruvate | cytosol | 2.6.1.51 | AGXT | 10347152, 6469715
MAR04199 | H2O + N-acetyl-L-alanine <-> acetate + alanine | cytosol | 3.5.1.14 | ACY1 | 9518469
MAR04937 | alanine + GSH <-> cys-gly + gamma-L-glutamyl-L-alanine | cytosol | 2.3.2.2 | GGT5 or GGT1 or GGTLC2 or GGT7 or GGT6 or GGTLC3 | 7892271, 7892271, 7892271, 7892271, 7892271, 7892271, 7892271, 7892271, 7892271, 7892271
hydroxypyruvate aldose-ketose-isomerase | hydroxypyruvate -> 2-hydroxy-3-oxopropanoate | cytosol | 5.3.1.22 | HYI | -
L-serine hydro-lyase | serine -> dehydroalanine + H2O | cytosol | 4.3.1.17, 4.3.1.19 | SDS or SDSL or SRR | 4433562
2-aminoacrylate aminohydrolase | dehydroalanine + H2O -> H+ + NH3 + pyruvate | cytosol | 4.3.1.17, 4.3.1.19 | SDS or SDSL or SRR | 15618015, 4156834
ATP:(R)-glycerate 3-phosphotransferase | ATP + glycerate -> 3-phospho-D-glycerate + ADP + H+ | mitochondria | 2.7.1.31 | GLYCTK | 16753811, 216417, 2537226, 6252205
MAR03750 | CoA + H+ + isobutyrylglycine <-> glycine + isobutyryl-CoA | mitochondria | 2.3.1.13 | GLYAT or GLYATL2 or GLYATL1 | 3707752
MAR03771 | CoA + H+ + isovalerylglycine <-> glycine + isovaleryl-CoA | mitochondria | 2.3.1.13 | GLYAT or GLYATL2 or GLYATL1 | 3707752
MAR03772 | 3-methylcrotonoylglycine + CoA + H+ <-> 3-methylcrotonyl-CoA + glycine | mitochondria | 2.3.1.13 | GLYAT or GLYATL2 or GLYATL1 | 657530, 11406611
3-methylbutanoyl-CoA:electron-transfer flavoprotein 2,3-oxidoreductase | 3-methylcrotonyl-CoA + FADH2 <-> FAD + isovaleryl-CoA | mitochondria | 1.3.8.4, 1.3.8.5 | IVD or ACADSB | 3597357, 9214289
MAR03782 | 2-methylbutyryl-CoA + glycine <-> 2-methylbutyrylglycine + CoA + H+ | mitochondria | 2.3.1.13 | GLYAT or GLYATL2 or GLYATL1 | 3707752
Acetyl-CoA:glycine C-acetyltransferase | CoA + L-2-amino-3-oxobutanoic acid <-> acetyl-CoA + glycine | mitochondria | 2.3.1.29 | GCAT | -
MAR03794 | CoA + H+ + N-acetyl-L-alanine <-> acetyl-CoA + alanine | mitochondria | 2.3.1.1 | NAGS | 12594532, 12459178
Acetylation of Glycine | acetyl-CoA + glycine -> CoA + H+ + Acetyl-Glycine | mitochondria | - | - | 24816252
Acetylation of Threonine | acetyl-CoA + threonine -> CoA + H+ + Acetyl-Threonine | mitochondria | - | - | 24816252
Acetylation of Homoserine | acetyl-CoA + homoserine -> CoA + H+ + Acetylhomoserine | mitochondria | - | - | 24816252
L-Alanine:glyoxylate aminotransferase | alanine + glyoxalate -> glycine + pyruvate | mitochondria | 2.6.1.44 | AGXT2 or AGXT | -
MAR03939 | 2-amino-3-oxoadipate + CoA <-> glycine + succinyl-CoA | mitochondria | 2.3.1.37 | ALAS1 or ALAS2 or CPNE7 | 7592562
succinyl-CoA:glycine C-succinyltransferase (decarboxylating) | glycine + H+ + succinyl-CoA -> 5-aminolevulinate + CO2 + CoA | mitochondria | 2.3.1.37 | ALAS1 or ALAS2 or CPNE7 | 7592562
5,10-Methylenetetrahydrofolate:glycine hydroxymethyltransferase | 5,10-methylene-THF + glycine + H2O <-> serine + THF | mitochondria | 2.1.2.1 | SHMT2 | 10762066, 6821365, 8505317
MAR08434 | S-aminomethyldihydrolipoamide [mitochondria] + THF [mitochondria] -> [protein]-N6-(dihydrolipoyl)lysine [cytosol] + 5,10-methylene-THF [mitochondria] + H+ [mitochondria] + NH3 [mitochondria] | several | 1.8.1.4, 2.1.2.10 | GCSH and AMT | 24798336
MAR08433 | [protein]-N6-(lipoyl)lysine [cytosol] + glycine [mitochondria] + H+ [mitochondria] -> CO2 [mitochondria] + S-aminomethyldihydrolipoamide [mitochondria] | several | 1.8.1.4, 2.1.2.10 | GCSH and GLDC | 24798336
Formation of Propionyl-Glycine | glycine + propanoyl-CoA <-> CoA + H+ + Propionyl-Glycine | mitochondria | 2.3.1.13 | GLYAT | -
Formation of Tiglylglycine | glycine + tiglyl-CoA <-> CoA + H+ + Tiglyl Glycine | mitochondria | 2.3.1.13 | GLYAT | -
MAR03752 | FADH2 + methacrylyl-CoA <-> FAD + isobutyryl-CoA | mitochondria | 1.3.8.5, 1.3.8.1, 1.3.99.12 | ACADS or ACADSB | 12855692, 6401712, 6874697, 3597357
MAR03784 | 2-methylbutyryl-CoA + FAD <-> FADH2 + tiglyl-CoA | mitochondria | 1.3.8.5, 1.3.8.1, 1.3.99.12 | ACADS or ACADSB | 6401712
sarcosine:oxygen oxidoreductase (demethylating) | FAD + H2O + sarcosine -> FADH2 + formaldehyde + glycine | peroxisome | 1.5.3.1, 1.5.99.1 | SARDH or PIPOX | -
glycine:oxygen oxidoreductase (deaminating) | FAD + glycine + H2O -> FADH2 + glyoxalate + H+ + NH3 | peroxisome | 1.4.3.3 | DAO | -
L-Alanine:glyoxylate aminotransferase | alanine + glyoxalate -> glycine + pyruvate | peroxisome | 2.6.1.44 | AGXT | -
L-Serine:pyruvate aminotransferase | pyruvate + serine -> alanine + hydroxypyruvate | peroxisome | 2.6.1.51 | AGXT | -
aminoacetone:oxygen oxidoreductase(deaminating) | aminoacetone + H2O + O2 -> H+ + H2O2 + methylglyoxal + NH3 | cytosol | 1.4.3.21 | AOC3 | -
(R)-Lactaldehyde:NAD+ oxidoreductase | H+ + methylglyoxal + NADH -> D-lactaldehyde + NAD+ | cytosol | 1.1.1.79, 1.1.1.81 | GRHPR | -
MAR03860 | H+ + L-2-amino-3-oxobutanoic acid -> aminoacetone + CO2 | mitochondria | - | - | -
MAR04584 | ATP + creatine <-> ADP + creatine-phosphate + H+ | cytosol | 2.7.3.2 | CKM or CKMT2 or CKB or CKMT1A or CKMT1B | -
MAR04696 | choline + NAD+ -> betaine_aldehyde + H+ + NADH | cytosol | 1.1.99.1 | CHDH | -
p-cumic alcohol:NAD+ oxidoreductase | betaine_aldehyde + H2O + NAD+ -> betaine + 2 H+ + NADH | cytosol | 1.2.1.8 | ALDH7A1 | 10505788, 7646513
Trimethylaminoacetate:L-homosysteine S-methyltransferase | betaine + homocysteine -> dimethylglycine + methionine | cytosol | 2.1.1.5 | BHMT2 or BHMT | -
p-Cumic alcohol:NADP+ oxidoreductase | betaine_aldehyde + H2O + NADP+ -> betaine + 2 H+ + NADPH | cytosol | 1.2.1.8 | ALDH7A1 | 10505788, 7646513
Dihydrolipoamide:NAD+ oxidoreductase | H+ + lipoamide + NADH <-> dihydrolipoamide + NAD+ | mitochondria | 1.8.1.4, 2.1.2.10 | DLD | 2643922
MAR08439 | dimethylglycine + FAD + H2O -> FADH2 + formaldehyde + sarcosine | mitochondria | 1.5.8.4 | DMGDH | -
MAR08441 | choline + FAD -> betaine_aldehyde + FADH2 | mitochondria | 1.1.99.1 | CHDH | -
p-cumic alcohol:NAD+ oxidoreductase | betaine_aldehyde + H2O + NAD+ -> betaine + 2 H+ + NADH | mitochondria | 1.2.1.8 | ALDH7A1 | -
ATP:L-homoserine O-phosphotransferase | ATP + homoserine -> ADP + H+ + O-phospho-L-homoserine | cytosol | 2.7.1.39 | - | -
O-phospho-L-homoserine phosphate-lyase (adding water | H2O + O-phospho-L-homoserine -> Pi + threonine | cytosol | 4.2.3.1 | THNSL1 | -
L-threonine acetaldehyde-lyase (glycine-forming) | threonine -> acetaldehyde + glycine | cytosol | - | - | -
L-threonine ammonia-lyase (2-oxobutanoate-forming) | threonine -> 2-oxobutyrate + H+ + NH3 | cytosol | 4.3.1.19 | SDS or SDSL | -
MAR08442 | 2-oxobutyrate + CoA + NAD+ -> CO2 + NADH + propanoyl-CoA | cytosol | 1.2.7.2 | - | -
Tetrahydrofolate:L-glutamate gamma-ligase (ADP-forming) | 6 ATP + 6 glutamate + THF -> 6 ADP + 6 H+ + 6 Pi + THF-hexaglutamate | cytosol | 6.3.2.17 | FPGS | 16859665, 2645826, 2695555, 7027025, 7142207
tetrahydropteroyl-poly-gamma-glutamate gamma-glutamylhydrolase | 6 H2O + THF-hexaglutamate -> 6 glutamate + THF | cytosol | 3.4.19.9 | GGH | 12909365, 16859665, 17171578
glycolate:NADP+ oxidoreductase | glyoxalate + H+ + NADPH <-> glycolate + NADP+ | cytosol | 1.1.1.79, 1.1.1.81 | GRHPR | -
glycolate:oxygen 2-oxidoreductase | glycolate + O2 -> glyoxalate + H2O2 | cytosol | 1.1.3.15 | HAO1 or HAO2 | -